One subsystem of Mada106 (Talon-Jost/SynCom), a genome-scale metabolic model of an organism or community that the file does not name: 20 reactions and 14 genes.

1. (S)-Malate:CoA ligase (ADP-forming), EC 6.2.1.9
   ATP + CoA + L-Malate => Phosphate + ADP + Malyl-CoA  (cytosol)
   Genes: gnl_DSMZ_unitig_0_quiver_consensus_2430488_2429346

2. (3S)-3-carboxy-3-hydroxypropanoyl-CoA glyoxylate-lyase (acetyl-CoA-forming), EC 4.1.3.24
   Malyl-CoA <=> Glyoxalate + Acetyl-CoA  (cytosol)
   Genes: gnl_DSMZ_unitig_0_quiver_consensus_687072_688127

3. Acetyl-CoA:acetyl-CoA C-acetyltransferase, EC 2.3.1.16, 2.3.1.9
   2 Acetyl-CoA <=> CoA + Acetoacetyl-CoA  (cytosol)
   Genes: gnl_DSMZ_unitig_0_quiver_consensus_106268_105099 or gnl_DSMZ_unitig_0_quiver_consensus_1413812_1412655 or gnl_DSMZ_unitig_0_quiver_consensus_1456255_1457439 or gnl_DSMZ_unitig_0_quiver_consensus_39862_41064 or gnl_DSMZ_unitig_0_quiver_consensus_507328_508515

4. (R)-3-Hydroxybutanoyl-CoA:NADP+ oxidoreductase, EC 1.1.1.36
   H+ + NADPH + Acetoacetyl-CoA => NADP + (R)-3-Hydroxybutanoyl-CoA  (cytosol)
   Genes: gnl_DSMZ_unitig_0_quiver_consensus_41105_43258

5. (3R)-3-Hydroxybutanoyl-CoA hydro-lyase, EC 4.2.1.55
   (R)-3-Hydroxybutanoyl-CoA <=> H2O + Crotonyl-CoA  (cytosol)
   Genes: gnl_DSMZ_unitig_0_quiver_consensus_875199_875924

6. (S)-3-Hydroxybutanoyl-CoA hydro-lyase, EC 4.2.1.55
   (S)-3-Hydroxybutyryl-CoA <=> H2O + Crotonyl-CoA  (cytosol)
   Genes: gnl_DSMZ_unitig_0_quiver_consensus_875199_875924

7. rxn03874, EC 4.2.1.55
   H2O + H+ + Crotonyl-CoA <=> 3-Hydroxybutanoyl-CoA  (cytosol)
   Genes: gnl_DSMZ_unitig_0_quiver_consensus_875199_875924

8. ethylmalonyl-CoA:NADP+ oxidoreductase (decarboxylating), EC 1.3.1.85
   5 H+ + CO2 + NADPH + Crotonyl-CoA => NADP + Ethylmalonyl-CoA  (cytosol)
   Genes: gnl_DSMZ_unitig_0_quiver_consensus_854786_853641

9. (S)-3-Hydroxybutanoyl-CoA:NADP+ oxidoreductase, EC 1.1.1.36
   2 H+ + NADPH + Acetoacetyl-CoA => NADP + 3-Hydroxybutanoyl-CoA  (cytosol)
   Genes: gnl_DSMZ_unitig_0_quiver_consensus_41105_43258 or gnl_DSMZ_unitig_0_quiver_consensus_2302132_2302905

10. 3_Hydroxybutyryl_CoA_reductase, EC 1.1.1.36
   NAD + M_3_Hydroxybutyryl_CoA <=> 2 H+ + NADH + Acetoacetyl-CoA  (cytosol)
   Genes: gnl_DSMZ_unitig_0_quiver_consensus_41105_43258

11. butanoyl-CoA:acetyl-CoA C-butanoyltransferase, EC 2.3.1.9, 2.3.1.16
   Acetyl-CoA + Butyryl-CoA <=> CoA + 3-Oxohexanoyl-CoA  (cytosol)
   Genes: gnl_DSMZ_unitig_0_quiver_consensus_1456255_1457514 or gnl_DSMZ_unitig_0_quiver_consensus_2229361_2230407

12. (3R)-3-Hydroxyacyl-CoA:NADP+ oxidoreductase, EC 1.1.1.36
   H+ + NADPH + 3-Oxohexanoyl-CoA <=> NADP + (R)-Hydroxyhexanoyl-CoA  (cytosol)
   Genes: gnl_DSMZ_unitig_0_quiver_consensus_41105_43258

13. L-erythro-3-Methylmalyl-CoA glyoxylate-lyase (propanoyl-CoA-forming), EC 4.1.3.24
   H+ + Glyoxalate + Propionyl-CoA <=> L-erythro-3-Methylmalyl-CoA  (cytosol)
   Genes: gnl_DSMZ_unitig_0_quiver_consensus_687072_688127

14. rxn03440, EC 4.2.1.148
   L-erythro-3-Methylmalyl-CoA <=> H2O + Mesaconyl-CoA  (cytosol)
   Genes: gnl_DSMZ_unitig_0_quiver_consensus_698274_697234

15. Methylmalonyl-CoA epimerase, EC 5.1.99.1
   L-methylmalonyl-CoA <=> D-methylmalonyl-CoA  (cytosol)

16. (3R)-3-Hydroxyacyl-CoA:NADP+ oxidoreductase, EC 1.1.1.36
   NADP + (R)-3-Hydroxyacyl-CoA <=> H+ + NADPH + 3-Oxoacyl-CoA  (cytosol)
   Genes: gnl_DSMZ_unitig_0_quiver_consensus_41105_43258

17. (3R)-3-Hydroxyacyl-CoA:NADP+ oxidoreductase, EC 1.1.1.36
   H+ + NADPH + 3-Oxodecanoyl-CoA <=> NADP + (R)-Hydroxydecanoyl-CoA  (cytosol)
   Genes: gnl_DSMZ_unitig_0_quiver_consensus_41105_43258

18. (R)-Hydroxyacyl-CoA:NADP oxidoreductase, EC 1.1.1.36
   H+ + NADPH + 3-Oxododecanoyl-CoA <=> NADP + (R)-3-Hydroxydodecanoyl-CoA  (cytosol)
   Genes: gnl_DSMZ_unitig_0_quiver_consensus_41105_43258

19. (3R)-3-Hydroxyacyl-CoA:NADP+ oxidoreductase, EC 1.1.1.36
   H+ + NADPH + 3-Oxotetradecanoyl-CoA <=> NADP + (R)-3-hydroxytetradecanoyl-coa  (cytosol)
   Genes: gnl_DSMZ_unitig_0_quiver_consensus_41105_43258

20. (3R)-3-Hydroxyacyl-CoA:NADP+ oxidoreductase, EC 1.1.1.36
   H+ + NADPH + 3-Oxooctanoyl-CoA <=> NADP + (R)-Hydroxyoctanoyl-CoA  (cytosol)
   Genes: gnl_DSMZ_unitig_0_quiver_consensus_41105_43258

Genes: gnl_DSMZ_unitig_0_quiver_consensus_106268_105099, gnl_DSMZ_unitig_0_quiver_consensus_1413812_1412655, gnl_DSMZ_unitig_0_quiver_consensus_1456255_1457439, gnl_DSMZ_unitig_0_quiver_consensus_39862_41064, gnl_DSMZ_unitig_0_quiver_consensus_507328_508515, gnl_DSMZ_unitig_0_quiver_consensus_687072_688127, gnl_DSMZ_unitig_0_quiver_consensus_1456255_1457514, gnl_DSMZ_unitig_0_quiver_consensus_2229361_2230407, gnl_DSMZ_unitig_0_quiver_consensus_2430488_2429346, gnl_DSMZ_unitig_0_quiver_consensus_41105_43258, gnl_DSMZ_unitig_0_quiver_consensus_875199_875924, gnl_DSMZ_unitig_0_quiver_consensus_698274_697234, gnl_DSMZ_unitig_0_quiver_consensus_2302132_2302905, gnl_DSMZ_unitig_0_quiver_consensus_854786_853641

Subsystem: ethylmalonyl-CoA pathway